Pathway: Sulfur metabolism - Streptococcus dysgalactiae subsp. equisimilis 167
KEGG pathway sdq00920
Organism: Streptococcus dysgalactiae subsp. equisimilis 167 (Prokaryotes > Bacteria > Bacilli > Streptococcus)
Derived from the reference map by orthology, which does not show that the pathway is active here.
Class: Metabolism > Energy metabolism

Sulfur is an essential element for life and the metabolism of organic sulfur compounds plays an important role in the global sulfur cycle. Sulfur occurs in various oxidation states ranging from +6 in sulfate to -2 in sulfide (H2S). Sulfate reduction can occur in both an energy consuming assimilatory pathway and an energy producing dissimilatory pathway. The assimilatory pathway, which is found in a wide range of organisms, produces reduced sulfur compounds for the biosynthesis of S-containing amino acids and does not lead to direct excretion of sulfide. In the dissimilatory pathway, which is restricted to obligatory anaerobic bacterial and archaeal lineages, sulfate (or sulfur) is the terminal electron acceptor of the respiratory chain producing large quantities of inorganic sulfide. Both pathways start from the activation of sulfate by reaction with ATP to form adenylyl sulfate (APS). In the assimilatory pathway APS is converted to 3'-phosphoadenylyl sulfate (PAPS) and then reduced to sulfite, and sulfite is further reduced to sulfide by the assimilatory sulfite reductase. In the dissimilatory pathway APS is directly reduced to sulfite, and sulfite is further reduced to sulfide by the dissimilatory sulfite reductase. The capacity for oxidation of sulfur is quite widespread among bacteria and archaea, comprising phototrophs and chemolithoautotrophs. The SOX (sulfur-oxidation) system is a well-known sulfur oxidation pathway and is found in both photosynthetic and non-photosynthetic sulfur-oxidizing bacteria. Green sulfur bacteria and purple sulfur bacteria carry out anoxygenic photosynthesis with reduced sulfur compounds such as sulfide and elemental sulfur, as well as thiosulfate (in some species with the SOX system), as the electron donor for photoautotrophic growth. In some chemolithoautotrophic sulfur oxidizers (such as Thiobacillus denitrificans), it has been suggested that dissimilatory sulfur reduction enzymes operate in the reverse direction, forming a sulfur oxidation pathway from sulfite to APS and then to sulfate.

## Cysteine biosynthesis, serine => cysteine (module M00021, complete in this genome)
(1) L-Serine => O-Acetyl-L-serine. L-Serine + Acetyl-CoA <=> O-Acetyl-L-serine + CoA (R00586, EC 2.3.1.30). Catalysed by serine O-acetyltransferase: SDSE167_0267.
(2) O-Acetyl-L-serine + Hydrogen sulfide => L-Cysteine. O-Acetyl-L-serine + Hydrogen sulfide <=> L-Cysteine + Acetate (R00897, EC 2.5.1.47). Catalysed by cysteine synthase: cysM (SDSE167_1743).

## Further reactions
* 3'-Phosphoadenylyl sulfate => Adenylyl sulfate. 3'-Phosphoadenylyl sulfate + H2O <=> Adenylyl sulfate + Orthophosphate (R00508, EC 3.1.3.7). Catalysed by bifunctional oligoribonuclease and PAP phosphatase NrnA: SDSE167_0748.

## Modules complete in this genome
* Cysteine biosynthesis, serine => cysteine (M00021)
